Path2Models BMID000000142449: Cysteine and methionine metabolism
Organism: Staphylococcus aureus subsp. aureus HO 5096 0412
20 reactions and 19 genes.
The model assigns no subsystems; reactions are grouped by the KEGG pathway of their KEGG reaction, so a group may be only a fragment of its pathway. Arrows are two-way because the pipeline did not curate directions.

1. ATP:L-aspartate 4-phosphotransferase (MNXR861_i), EC 2.7.2.4
   ATP + L-aspartate(1-) ⇌ 4-phosphonato-L-aspartic acid(2-) + ADP  (intracellular)
   Genes: SAEMRSA15_11740 or SAEMRSA15_12560
   KEGG R00480

2. L-Aspartate-4-semialdehyde:NADP+ oxidoreductase (phosphorylating) (MNXR832_i), EC 1.2.1.11
   H(+) + 4-phosphonato-L-aspartic acid(2-) + NADPH ⇌ L-aspartate 4-semialdehyde + NADP(+) + phosphate  (intracellular)
   Genes: SAEMRSA15_12570
   KEGG R02291

3. L-Homoserine:NAD+ oxidoreductase (MNXR3044_i), EC 1.1.1.3
   H(+) + NADH(2-) + L-aspartate 4-semialdehyde ⇌ L-homoserine zwitterion + NAD(+)  (intracellular)
   Genes: SAEMRSA15_11750
   KEGG R01773

4. L-homoserine:NADP+ oxidoreductase (MNXR3045_i), EC 1.1.1.3
   H(+) + L-aspartate 4-semialdehyde + NADPH ⇌ L-homoserine zwitterion + NADP(+)  (intracellular)
   Genes: SAEMRSA15_11750
   KEGG R01775

5. Acetyl-CoA:L-homoserine O-acetyltransferase (MNXR3046_i), EC 2.3.1.31
   CoA + O-acetyl-L-homoserine zwitterion ⇌ acetyl-CoA(4-) + L-homoserine zwitterion  (intracellular)
   Genes: SAEMRSA15_00120
   KEGG R01776

6. acetyl-CoA:L-serine O-acetyltransferase (MNXR4808_i), EC 2.3.1.30
   CoA + O-acetyl-L-serine zwitterion ⇌ acetyl-CoA(4-) + L-serine  (intracellular)
   Genes: SAEMRSA15_04550
   KEGG R00586

7. L-Serine hydro-lyase (MNXR4815_i), EC 4.3.1.17
   2-aminoacrylic acid + H2O ⇌ L-serine  (intracellular)
   Genes: SAEMRSA15_24290 or SAEMRSA15_24300
   KEGG R00590

8. 3-Mercaptolactate:NAD+ oxidoreductase (MNXR31849_i), EC 1.1.1.27
   H(+) + NADH(2-) + 3-mercaptopyruvate ⇌ NAD(+) + 3-Mercaptolactate  (intracellular)
   Genes: SAEMRSA15_02000 or SAEMRSA15_25060
   KEGG R03104

9. Methylthioadenosine methylthioribohydrolase (MNXR55735_i), EC 3.2.2.16, 3.2.2.9
   adenine + 5-S-methyl-5-thio-alpha-D-ribofuranose ⇌ 5'-S-methyl-5'-thioadenosine + H2O  (intracellular)
   Genes: SAEMRSA15_15180
   KEGG R01401

10. L-cystathionine L-homocysteine-lyase (deaminating; pyruvate-forming) (MNXR1361_i), EC 4.4.1.8
   H2O + L-cystathionine dizwitterion ⇌ homocysteine zwitterion + NH4(+) + pyruvate  (intracellular)
   Genes: SAEMRSA15_03130
   KEGG R01286

11. 5-Methyltetrahydropteroyltri-L-glutamate:L-homocysteine S-methyltransferase (MNXR7613_i), EC 2.1.1.14
   homocysteine zwitterion + 5-methyltetrahydropteroyltri-L-glutamate(4-) ⇌ tetrahydropteroyltri-L-glutamate(4-) + L-methionine zwitterion  (intracellular)
   Genes: SAEMRSA15_03110 or SAEMRSA15_03120
   KEGG R04405

12. ATP:L-methionine S-adenosyltransferase (MNXR3487_i), EC 2.5.1.6
   H2O + ATP + L-methionine zwitterion ⇌ diphosphate(3-) + S-adenosyl-L-methionine + phosphate  (intracellular)
   Genes: SAEMRSA15_16980
   KEGG R00177

13. S-Adenosyl-L-methionine:L-homocysteine S-methyltransferase (MNXR2929_i), EC 2.1.1.-, 2.1.1.10
   H(+) + S-adenosyl-L-homocysteine + L-methionine zwitterion ⇌ homocysteine zwitterion + S-adenosyl-L-methionine  (intracellular)
   Genes: SAEMRSA15_03120 or SAEMRSA15_03110
   KEGG R00650

14. S-(5-deoxy-D-ribos-5-yl)-L-homocysteine homocysteine-lyase [(4S)-4,5-dihydroxypentan-2,3-dione-forming] (MNXR4623_i), EC 4.4.1.21
   homocysteine zwitterion + (S)-4,5-dihydroxypentane-2,3-dione ⇌ S-(5-deoxy-D-ribos-5-yl)-L-homocysteine zwitterion  (intracellular)
   Genes: SAEMRSA15_20420
   KEGG R01291

15. S-Adenosyl-L-homocysteine homocysteinylribohydrolase (MNXR579_i), EC 3.2.2.9
   adenine + S-(5-deoxy-D-ribos-5-yl)-L-homocysteine zwitterion ⇌ S-adenosyl-L-homocysteine + H2O  (intracellular)
   Genes: SAEMRSA15_15180
   KEGG R00194

16. 5-Methyltetrahydrofolate:L-homocysteine S-methyltransferase (MNXR3495_i), EC 2.1.1.13, 2.1.1.14
   L-methionine zwitterion + (6S)-5,6,7,8-tetrahydrofolate ⇌ homocysteine zwitterion + 5-methyltetrahydrofolate(2-)  (intracellular)
   Genes: SAEMRSA15_03110 or SAEMRSA15_03120
   KEGG R00946

17. Trimethylaminoacetate:L-homosysteine S-methyltransferase (MNXR949_i), EC 2.1.1.5
   homocysteine zwitterion + betaine ⇌ N,N-dimethylglycine zwitterion + L-methionine zwitterion  (intracellular)
   Genes: SAEMRSA15_03110 or SAEMRSA15_03120
   KEGG R02821

18. L-Cystine L-Cysteine-lyase (deaminating) (MNXR1351_i), EC 4.4.1.1, 4.4.1.8
   H2O + L-cystine zwitterion ⇌ NH4(+) + pyruvate + 3-disulfanyl-L-alanine zwitterion  (intracellular)
   Genes: SAEMRSA15_03130
   KEGG R02408

19. L-Cysteine hydrogen-sulfide-lyase (deaminating; pyruvate-forming) (MNXR32753_i), EC 4.1.99.1, 4.4.1.1, 4.4.1.8
   H2O + L-cysteine zwitterion ⇌ H(+) + NH4(+) + pyruvate + hydrogen sulfide  (intracellular)
   Genes: SAEMRSA15_03130
   KEGG R00782

20. O3-acetyl-L-serine:hydrogen-sulfide 2-amino-2-carboxyethyltransferase (MNXR30965_i), EC 2.5.1.47, 2.5.1.49, 2.5.1.65, 4.2.99.8
   acetate + L-cysteine zwitterion ⇌ O-acetyl-L-serine zwitterion + hydrogen sulfide  (intracellular)
   Genes: SAEMRSA15_00820 or SAEMRSA15_03850 or SAEMRSA15_04390
   KEGG R00897